# Carbon metabolism - Neobacillus niacini
KEGG pathway nna01200
Organism: Neobacillus niacini (Prokaryotes > Bacteria > Bacilli > Neobacillus)
The steps and any description are KEGG's general ones. This genome's genes are matched to them by orthology.
Only part of this genome's gene assignments is listed here.
Class: Pathway map

Glycolysis (Embden-Meyerhof pathway), glucose => pyruvate (module M00001, complete in this genome)
Step 1: alpha-D-Glucose => alpha-D-Glucose 6-phosphate. ATP + alpha-D-Glucose <=> ADP + alpha-D-Glucose 6-phosphate (R01786, EC 2.7.1.2). Catalysed by glucokinase: ACN6MT_22810.
Step 2: alpha-D-Glucose 6-phosphate <=> D-Fructose 6-phosphate (R13199, EC 5.3.1.9). Catalysed by glucose-6-phosphate isomerase: ACN6MT_10190.
Step 3: D-Fructose 6-phosphate => D-Fructose 1,6-bisphosphate. ATP + D-Fructose 6-phosphate <=> ADP + D-Fructose 1,6-bisphosphate (R00756, EC 2.7.1.11). Catalysed by 6-phosphofructokinase 1: pfkA (ACN6MT_11585).
Step 4: D-Fructose 1,6-bisphosphate <=> Glycerone phosphate + D-Glyceraldehyde 3-phosphate. Reaction R01068.
Step 5: Glycerone phosphate <=> D-Glyceraldehyde 3-phosphate. D-Glyceraldehyde 3-phosphate <=> Glycerone phosphate (R01015, EC 5.3.1.1). Catalysed by triosephosphate isomerase (TIM): tpiA (ACN6MT_09575).
Step 6: D-Glyceraldehyde 3-phosphate <=> 3-Phospho-D-glyceroyl phosphate. D-Glyceraldehyde 3-phosphate + Orthophosphate + NAD+ <=> 3-Phospho-D-glyceroyl phosphate + NADH + H+ (R01061, EC 1.2.1.12). Catalysed by glyceraldehyde 3-phosphate dehydrogenase (phosphorylating): gap (ACN6MT_09565).
Step 7: 3-Phospho-D-glyceroyl phosphate <=> 3-Phospho-D-glycerate. Reaction R01512.
Step 8: 3-Phospho-D-glycerate <=> 2-Phospho-D-glycerate. 2-Phospho-D-glycerate <=> 3-Phospho-D-glycerate (R01518, EC 5.4.2.12). Catalysed by 2,3-bisphosphoglycerate-independent phosphoglycerate mutase: gpmI (ACN6MT_09580).
Step 9: 2-Phospho-D-glycerate <=> Phosphoenolpyruvate. 2-Phospho-D-glycerate <=> Phosphoenolpyruvate + H2O (R00658, EC 4.2.1.11). Catalysed by enolase 1/2/3: eno (ACN6MT_09585).
Step 10: Phosphoenolpyruvate => Pyruvate. ATP + Pyruvate <=> ADP + Phosphoenolpyruvate (R00200, EC 2.7.1.40). Catalysed by pyruvate kinase: pyk (ACN6MT_11590).

Pentose phosphate pathway, oxidative phase, glucose-6P => ribulose-5P (module M00006, complete in this genome)
Step 1: beta-D-Glucose 6-phosphate => D-Glucono-1,5-lactone 6-phosphate. beta-D-Glucose 6-phosphate + NADP+ <=> D-Glucono-1,5-lactone 6-phosphate + NADPH + H+ (R02736, EC 1.1.1.363, 1.1.1.49). Catalysed by glucose-6-phosphate 1-dehydrogenase: zwf (ACN6MT_13525). Alternatively: beta-D-Glucose 6-phosphate + NAD+ <=> D-Glucono-1,5-lactone 6-phosphate + NADH + H+ (R10907, EC 1.1.1.363). Catalysed by glucose-6-phosphate 1-dehydrogenase: zwf.
Step 2: D-Glucono-1,5-lactone 6-phosphate => 6-Phospho-D-gluconate. D-Glucono-1,5-lactone 6-phosphate + H2O <=> 6-Phospho-D-gluconate (R02035, EC 3.1.1.31). Catalysed by 6-phosphogluconolactonase: ACN6MT_10410.
Step 3: 6-Phospho-D-gluconate => D-Ribulose 5-phosphate. 6-Phospho-D-gluconate + NADP+ <=> D-Ribulose 5-phosphate + CO2 + NADPH + H+ (R01528, EC 1.1.1.44). Catalysed by 6-phosphogluconate dehydrogenase: gndA (ACN6MT_00015), gnd (ACN6MT_15710). Alternatively: 6-Phospho-D-gluconate + NAD+ <=> D-Ribulose 5-phosphate + CO2 + NADH + H+ (R10221, EC 1.1.1.343). Catalysed by 6-phosphogluconate dehydrogenase: gndA, gnd.

Citrate cycle, second carbon oxidation, 2-oxoglutarate => oxaloacetate (module M00011, complete in this genome)
Step 1: 2-Oxoglutarate + Enzyme N6-(lipoyl)lysine => [Dihydrolipoyllysine-residue succinyltransferase] S-succinyldihydrolipoyllysine. Reaction R00621 then R03316 or R01700.
Step 2: [Dihydrolipoyllysine-residue succinyltransferase] S-succinyldihydrolipoyllysine => Succinyl-CoA + Enzyme N6-(dihydrolipoyl)lysine. Reaction R02570.
Step 3: Enzyme N6-(dihydrolipoyl)lysine => Enzyme N6-(lipoyl)lysine. Enzyme N6-(dihydrolipoyl)lysine + NAD+ <=> Enzyme N6-(lipoyl)lysine + NADH + H+ (R07618, EC 1.8.1.4). Catalysed by dihydrolipoyl dehydrogenase: lpdA (ACN6MT_00365), lpdA (ACN6MT_13435), lpdA (ACN6MT_17360), lpdA (ACN6MT_19240), lpdA (ACN6MT_25650).
Step 4: Succinyl-CoA <=> Succinate. ATP + Succinate + CoA <=> ADP + Orthophosphate + Succinyl-CoA (R00405, EC 6.2.1.5). Catalysed by succinyl-CoA synthetase alpha subunit: sucD (ACN6MT_24935); succinyl-CoA synthetase beta subunit: sucC (ACN6MT_24940).
Step 5: Succinate <=> Fumarate. Quinone + Succinate <=> Hydroquinone + Fumarate (R02164, EC 1.3.5.1). Catalysed by succinate dehydrogenase flavoprotein subunit: sdhA (ACN6MT_11850); succinate dehydrogenase iron-sulfur subunit: sdhB (ACN6MT_11855).
Step 6: Fumarate <=> (S)-Malate. (S)-Malate <=> Fumarate + H2O (R01082, EC 4.2.1.2). Catalysed by fumarate hydratase, class II: fumC (ACN6MT_26965).
Step 7: (S)-Malate <=> Oxaloacetate. (S)-Malate + NAD+ <=> Oxaloacetate + NADH + H+ (R00342, EC 1.1.1.37). Catalysed by malate dehydrogenase: mdh (ACN6MT_11620).

Glyoxylate cycle (module M00012, complete in this genome)
Step 1: Acetyl-CoA + Oxaloacetate <=> Citrate. Citrate + CoA <=> Acetyl-CoA + H2O + Oxaloacetate (R00351, EC 2.3.3.5). Catalysed by 2-methylcitrate synthase: citZ (ACN6MT_11610).
Step 2: Citrate => cis-Aconitate. Citrate <=> cis-Aconitate + H2O (R01325, EC 4.2.1.3). Catalysed by aconitate hydratase A / 2-methylisocitrate dehydratase: acnA (ACN6MT_18200).
Step 3: cis-Aconitate => Isocitrate. Isocitrate <=> cis-Aconitate + H2O (R01900, EC 4.2.1.3). Catalysed by aconitate hydratase A / 2-methylisocitrate dehydratase: acnA.
Step 4: Isocitrate => Glyoxylate. Isocitrate <=> Succinate + Glyoxylate (R00479, EC 4.1.3.1). Catalysed by isocitrate/methylisocitrate lyase: aceA (ACN6MT_01875).
Step 5: Acetyl-CoA + Glyoxylate <=> (S)-Malate. (S)-Malate + CoA <=> Acetyl-CoA + H2O + Glyoxylate (R00472, EC 2.3.3.9). Catalysed by malate synthase: ACN6MT_17670.
Step 6: (S)-Malate <=> Oxaloacetate. Reaction R00342 (mdh), as in step 7 of module M00011.

Formaldehyde assimilation, ribulose monophosphate pathway (module M00345, complete in this genome)
Step 1: D-Ribulose 5-phosphate + Formaldehyde <=> D-arabino-Hex-3-ulose 6-phosphate (R05338, EC 4.1.2.43). Catalysed by 3-hexulose-6-phosphate synthase: hxlA (ACN6MT_07540), hxlA (ACN6MT_19685), hxlA (ACN6MT_23745).
Step 2: D-arabino-Hex-3-ulose 6-phosphate <=> D-Fructose 6-phosphate (R05339, EC 5.3.1.27). Catalysed by 6-phospho-3-hexuloisomerase: hxlB (ACN6MT_07535), hxlB (ACN6MT_19690), hxlB (ACN6MT_23750).
Step 3: D-Fructose 6-phosphate => D-Fructose 1,6-bisphosphate. Reaction R00756 (pfkA), as in step 3 of module M00001.
Step 4: D-Fructose 1,6-bisphosphate <=> D-Glyceraldehyde 3-phosphate. Reaction R01068.

Citrate cycle, first carbon oxidation, oxaloacetate => 2-oxoglutarate (module M00010, complete in this genome)
Step 1: Oxaloacetate + Acetyl-CoA <=> Citrate. Reaction R00351 (citZ), as in step 1 of module M00012.
Step 2: Citrate => Isocitrate. Reaction R01325 (acnA), as in step 2 of module M00012. Then: Reaction R01900 (acnA), as in step 3 of module M00012. Alternatively: Citrate <=> Isocitrate (R01324, EC 4.2.1.3). Catalysed by aconitate hydratase A / 2-methylisocitrate dehydratase: acnA.
Step 3: Isocitrate => 2-Oxoglutarate. Isocitrate + NADP+ <=> Oxalosuccinate + NADPH + H+ (R01899, EC 1.1.1.42). Catalysed by isocitrate dehydrogenase: icd (ACN6MT_11615). Then: Oxalosuccinate <=> 2-Oxoglutarate + CO2 (R00268, EC 1.1.1.42). Catalysed by isocitrate dehydrogenase: icd. Alternatively: Isocitrate + NADP+ <=> 2-Oxoglutarate + CO2 + NADPH + H+ (R00267, EC 1.1.1.42). Catalysed by isocitrate dehydrogenase: icd.

Reductive citrate cycle (Arnon-Buchanan cycle) (module M00173, partly present)
Step 1: Acetyl-CoA <=> Pyruvate. 2 Reduced ferredoxin + Acetyl-CoA + CO2 + 2 H+ <=> 2 Oxidized ferredoxin + Pyruvate + CoA (R01196, EC 1.2.7.1). Catalysed by pyruvate ferredoxin oxidoreductase alpha subunit: ACN6MT_25945.
Step 2: Pyruvate => Phosphoenolpyruvate. ATP + Pyruvate + Orthophosphate <=> AMP + Phosphoenolpyruvate + Diphosphate (R00206, EC 2.7.9.1). Catalysed by pyruvate, orthophosphate dikinase: ppdK (ACN6MT_16140).
Step 3: Phosphoenolpyruvate => Oxaloacetate. Orthophosphate + Oxaloacetate <=> H2O + Phosphoenolpyruvate + CO2 (R00345, EC 4.1.1.31). Catalysed by phosphoenolpyruvate carboxylase: ppc (ACN6MT_26085).
  Alternative to steps 2-3: Pyruvate => Oxaloacetate. ATP + Pyruvate + HCO3- <=> ADP + Orthophosphate + Oxaloacetate (R00344, EC 6.4.1.1). Catalysed by pyruvate carboxylase: pyc (ACN6MT_25545).
Step 4: Oxaloacetate <=> (S)-Malate. Reaction R00342 (mdh), as in step 7 of module M00011.
Step 5: (S)-Malate <=> Fumarate. Reaction R01082 (fumC), as in step 6 of module M00011.
Step 6: Fumarate <=> Succinate. Reaction R02164 (sdhA, sdhB), as in step 5 of module M00011.
Step 7: Succinate <=> Succinyl-CoA. Reaction R00405 (sucD, sucC), as in step 4 of module M00011.
Step 8: Succinyl-CoA <=> 2-Oxoglutarate. Reaction R01197.
Step 9: 2-Oxoglutarate <=> Isocitrate. Reaction R00267 (icd), as in step 3 of module M00010.
Step 10: Isocitrate => cis-Aconitate. Reaction R01900 (acnA), as in step 3 of module M00012.
Step 11: cis-Aconitate => Citrate. Reaction R01325 (acnA), as in step 2 of module M00012.
Step 12: Citrate => (3S)-Citryl-CoA. Reaction R01322.
Step 13: (3S)-Citryl-CoA => Oxaloacetate + Acetyl-CoA. Reaction R00354.

Pentose phosphate pathway (Pentose phosphate cycle) (module M00004, partly present)
Step 1: beta-D-Glucose 6-phosphate => D-Glucono-1,5-lactone 6-phosphate. Reaction R02736 (zwf), as in step 1 of module M00006. Alternatively: Reaction R10907 (zwf), as in step 1 of module M00006.
Step 2: D-Glucono-1,5-lactone 6-phosphate => 6-Phospho-D-gluconate. Reaction R02035 (ACN6MT_10410), as in step 2 of module M00006.
Step 3: 6-Phospho-D-gluconate => D-Ribulose 5-phosphate. Reaction R01528 (gndA, gnd), as in step 3 of module M00006. Alternatively: Reaction R10221 (gndA, gnd), as in step 3 of module M00006.
Step 4: D-Ribulose 5-phosphate <=> D-Xylulose 5-phosphate. Reaction R01529.
Step 5: From the product of step 3: D-Ribulose 5-phosphate <=> D-Ribose 5-phosphate. D-Ribose 5-phosphate <=> D-Ribulose 5-phosphate (R01056, EC 5.3.1.6). Catalysed by ribose 5-phosphate isomerase A: rpiA (ACN6MT_00550); ribose 5-phosphate isomerase B: rpiB (ACN6MT_05165), rpiB (ACN6MT_19330).
Step 6: D-Ribose 5-phosphate + D-Xylulose 5-phosphate <=> Sedoheptulose 7-phosphate + D-Glyceraldehyde 3-phosphate. Reaction R01641.
Step 7: Sedoheptulose 7-phosphate + D-Glyceraldehyde 3-phosphate <=> D-Erythrose 4-phosphate + D-Fructose 6-phosphate (R08575, EC 2.2.1.2). Catalysed by transaldolase: fsa (ACN6MT_00575).
Step 8: D-Erythrose 4-phosphate + D-Xylulose 5-phosphate <=> D-Fructose 6-phosphate + D-Glyceraldehyde 3-phosphate. Reaction R01067.
Step 9: D-Fructose 6-phosphate <=> alpha-D-Glucose 6-phosphate. Reaction R13199 (ACN6MT_10190), as in step 2 of module M00001.
Step 10: alpha-D-Glucose 6-phosphate <=> beta-D-Glucose 6-phosphate (R02739, EC 5.3.1.9). Catalysed by glucose-6-phosphate isomerase: ACN6MT_10190.

Glycine cleavage system (module M00621, partly present)
Step 1: Glycine + Lipoylprotein => [Protein]-S8-aminomethyldihydrolipoyllysine + CO2. Reaction R03425.
Step 2: [Protein]-S8-aminomethyldihydrolipoyllysine + Tetrahydrofolate <=> Dihydrolipoylprotein + 5,10-Methylenetetrahydrofolate + Ammonia (R04125, EC 2.1.2.10). Catalysed by glycine cleavage system T protein (aminomethyltransferase): gcvT (ACN6MT_13065).
Step 3: Dihydrolipoylprotein => Lipoylprotein. Dihydrolipoylprotein + NAD+ <=> Lipoylprotein + NADH + H+ (R03815, EC 1.8.1.4). Catalysed by dihydrolipoyl dehydrogenase: lpdA.
Step 4: From the substrate of step 2: Glycine + Tetrahydrofolate => Ammonia + 5,10-Methylenetetrahydrofolate. Glycine + Tetrahydrofolate + NAD+ <=> 5,10-Methylenetetrahydrofolate + Ammonia + CO2 + NADH + H+ (R01221, EC 1.4.1.27). Catalysed by dihydrolipoyl dehydrogenase: lpdA; glycine cleavage system T protein (aminomethyltransferase): gcvT; glycine cleavage system H protein: gcvH (ACN6MT_09885).

Further reactions
  Acetyl-CoA => Malonyl-CoA. ATP + Acetyl-CoA + HCO3- <=> ADP + Orthophosphate + Malonyl-CoA (R00742, EC 6.4.1.2). Catalysed by acetyl-CoA carboxylase, biotin carboxylase subunit: accC (ACN6MT_13335), accC (ACN6MT_23175); acetyl-CoA carboxylase carboxyl transferase subunit beta: accD (ACN6MT_11575).
  Crotonoyl-CoA <=> (S)-3-Hydroxybutanoyl-CoA. (S)-3-Hydroxybutanoyl-CoA <=> Crotonoyl-CoA + H2O (R03026, EC 4.2.1.150). Catalysed by short-chain-enoyl-CoA hydratase: ACN6MT_23160.
  D-Fructose 1,6-bisphosphate => D-Fructose 6-phosphate. D-Fructose 1,6-bisphosphate + H2O <=> D-Fructose 6-phosphate + Orthophosphate (R00762, EC 3.1.3.11). Catalysed by fructose-1,6-bisphosphatase II: glpX (ACN6MT_05095).
  Hydrogen peroxide => Oxygen. 2 Hydrogen peroxide <=> Oxygen + 2 H2O (R00009, EC 1.11.1.6). Catalysed by catalase: katA (ACN6MT_21740).
  Glycine => L-Serine. 5,10-Methylenetetrahydrofolate + Glycine + H2O <=> Tetrahydrofolate + L-Serine (R00945, EC 2.1.2.1). Catalysed by glycine hydroxymethyltransferase: glyA (ACN6MT_05175).
  Acetyl phosphate <=> Acetyl-CoA. Acetyl-CoA + Orthophosphate <=> CoA + Acetyl phosphate (R00230, EC 2.3.1.8). Catalysed by phosphate acetyltransferase: pta (ACN6MT_04935).
  Acetate => Acetyl-CoA. ATP + Acetate + CoA <=> AMP + Diphosphate + Acetyl-CoA (R00235, EC 6.2.1.1). Catalysed by acetyl-CoA synthetase: acsA (ACN6MT_11095).
  CO2 => Formate. CO2 + Hydrogen <=> Formate (R12754, EC 1.17.98.5). Catalysed by formate dehydrogenase (hydrogenase) / hydrogen-dependent carbon dioxide reductase: fdhF (ACN6MT_15110).
  10-Formyltetrahydrofolate => 5,10-Methenyltetrahydrofolate. 5,10-Methenyltetrahydrofolate + H2O <=> 10-Formyltetrahydrofolate + H+ (R01655, EC 3.5.4.9). Catalysed by methylenetetrahydrofolate dehydrogenase (NADP+) / methenyltetrahydrofolate cyclohydrolase: folD (ACN6MT_13350).
  5,10-Methenyltetrahydrofolate => 5,10-Methylenetetrahydrofolate. 5,10-Methylenetetrahydrofolate + NADP+ <=> 5,10-Methenyltetrahydrofolate + NADPH (R01220, EC 1.5.1.5). Catalysed by methylenetetrahydrofolate dehydrogenase (NADP+) / methenyltetrahydrofolate cyclohydrolase: folD.
  Propanoyl-CoA => Propenoyl-CoA. Electron-transferring flavoprotein + Propanoyl-CoA <=> Reduced electron-transferring flavoprotein + Propenoyl-CoA (R04432, EC 1.3.8.1). Catalysed by butyryl-CoA dehydrogenase: ACN6MT_05045.
  Oxaloacetate => Phosphoenolpyruvate. ATP + Oxaloacetate <=> ADP + Phosphoenolpyruvate + CO2 (R00341, EC 4.1.1.49). Catalysed by phosphoenolpyruvate carboxykinase (ATP): pckA (ACN6MT_10835).
  3-Phosphonooxypyruvate => O-Phospho-L-serine. O-Phospho-L-serine + 2-Oxoglutarate <=> 3-Phosphonooxypyruvate + L-Glutamate (R04173, EC 2.6.1.52). Catalysed by phosphoserine aminotransferase: serC (ACN6MT_24610).
  O-Acetyl-L-serine + Hydrogen sulfide => L-Cysteine. O-Acetyl-L-serine + Hydrogen sulfide <=> L-Cysteine + Acetate (R00897, EC 2.5.1.47). Catalysed by cysteine synthase: cysK (ACN6MT_03680), cysK (ACN6MT_21195).
  (Z)-But-2-ene-1,2,3-tricarboxylate <=> (2S,3R)-3-Hydroxybutane-1,2,3-tricarboxylate. (2S,3R)-3-Hydroxybutane-1,2,3-tricarboxylate <=> (Z)-But-2-ene-1,2,3-tricarboxylate + H2O (R04425, EC 4.2.1.99). Catalysed by aconitate hydratase A / 2-methylisocitrate dehydratase: acnA.
  Pyruvate => Acetyl-CoA. Pyruvate + CoA + NAD+ <=> Acetyl-CoA + CO2 + NADH + H+ (R00209, EC 1.2.1.104). Catalysed by pyruvate dehydrogenase E1 component subunit alpha: pdhA (ACN6MT_25665); dihydrolipoyl dehydrogenase: lpdA.
  Butanoyl-CoA => Crotonoyl-CoA. Butanoyl-CoA + FAD <=> FADH2 + Crotonoyl-CoA (R01175, EC 1.3.8.1). Catalysed by butyryl-CoA dehydrogenase: ACN6MT_05045.
  2-Oxoglutarate => Succinyl-CoA. 2-Oxoglutarate + CoA + NAD+ <=> Succinyl-CoA + CO2 + NADH + H+ (R08549, EC 1.2.1.105). Catalysed by dihydrolipoyl dehydrogenase: lpdA.
  alpha-D-Glucose 6-phosphate <=> beta-D-Fructose 6-phosphate (R02740, EC 5.3.1.9). Catalysed by glucose-6-phosphate isomerase: ACN6MT_10190.
  L-Serine => Ammonia + Pyruvate. L-Serine <=> Pyruvate + Ammonia (R00220, EC 4.3.1.19). Catalysed by threonine dehydratase: ilvA (ACN6MT_04580), ilvA (ACN6MT_18535).
  Formate => CO2. Formate + NAD+ <=> H+ + CO2 + NADH (R00519, EC 1.17.1.9). Catalysed by formate dehydrogenase major subunit: fdnG (ACN6MT_04865).

Modules complete in this genome
  Cysteine biosynthesis, serine => cysteine (M00021)
  Formaldehyde assimilation, ribulose monophosphate pathway (M00345)
  Citrate cycle, first carbon oxidation, oxaloacetate => 2-oxoglutarate (M00010)
  Citrate cycle, second carbon oxidation, 2-oxoglutarate => oxaloacetate (M00011)
  Glyoxylate cycle (M00012)
  Glycolysis, core module involving three-carbon compounds (M00002)
  Pentose phosphate pathway, oxidative phase, glucose-6P => ribulose-5P (M00006)
  Glycolysis (Embden-Meyerhof pathway), glucose => pyruvate (M00001)
  Pentose phosphate pathway, non-oxidative phase, fructose-6P => ribose-5P (M00007)
  Phosphate acetyltransferase-acetate kinase pathway, acetyl-CoA => acetate (M00579)
  Pentose phosphate pathway, archaea, fructose-6P => ribose-5P (M00580)
  CAM (Crassulacean acid metabolism), dark (M00168)
